# Vitamin B6 metabolism - Salmonella enterica subsp. enterica serovar Typhimurium ST4/74
KEGG pathway seb00750
Organism: Salmonella enterica subsp. enterica serovar Typhimurium ST4/74 (Prokaryotes > Bacteria > Enterobacteria > Salmonella)
Derived from the reference map by orthology, which does not show that the pathway is active here.
Class: Metabolism > Metabolism of cofactors and vitamins

## Pyridoxal phosphate biosynthesis, erythrose-4P => pyridoxal-P (module M00124, complete in this genome)
Step 1: D-Erythrose 4-phosphate <=> 4-Phospho-D-erythronate. D-Erythrose 4-phosphate + NAD+ + H2O <=> 4-Phospho-D-erythronate + NADH + H+ (R01825, EC 1.2.1.72). Catalysed by D-erythrose 4-phosphate dehydrogenase: epd (STM474_3217).
Step 2: 4-Phospho-D-erythronate <=> 2-Oxo-3-hydroxy-4-phosphobutanoate. 4-Phospho-D-erythronate + NAD+ <=> 2-Oxo-3-hydroxy-4-phosphobutanoate + NADH + H+ (R04210, EC 1.1.1.290). Catalysed by erythronate-4-phosphate dehydrogenase: pdxB (STM474_2469).
Step 3: 2-Oxo-3-hydroxy-4-phosphobutanoate <=> O-Phospho-4-hydroxy-L-threonine. O-Phospho-4-hydroxy-L-threonine + 2-Oxoglutarate <=> 2-Oxo-3-hydroxy-4-phosphobutanoate + L-Glutamate (R05085, EC 2.6.1.52). Catalysed by phosphoserine aminotransferase: serC (STM474_0963).
Step 4: O-Phospho-4-hydroxy-L-threonine => 2-Amino-3-oxo-4-phosphonooxybutyrate. O-Phospho-4-hydroxy-L-threonine + NAD+ <=> 2-Amino-3-oxo-4-phosphonooxybutyrate + NADH + H+ (R05681, EC 1.1.1.262). Catalysed by 4-hydroxythreonine-4-phosphate dehydrogenase: pdxA (STM474_0095).
Step 5: 2-Amino-3-oxo-4-phosphonooxybutyrate => 3-Amino-2-oxopropyl phosphate. 2-Amino-3-oxo-4-phosphonooxybutyrate <=> 3-Amino-2-oxopropyl phosphate + CO2 (R07406, EC 1.1.1.262). Catalysed by 4-hydroxythreonine-4-phosphate dehydrogenase: pdxA.
Step 6: 3-Amino-2-oxopropyl phosphate => Pyridoxine phosphate. 3-Amino-2-oxopropyl phosphate + 1-Deoxy-D-xylulose 5-phosphate <=> Pyridoxine phosphate + Orthophosphate + 2 H2O (R05838, EC 2.6.99.2). Catalysed by pyridoxine 5-phosphate synthase: pdxJ (STM474_2683).
Step 7: Pyridoxine phosphate => Pyridoxal phosphate. Pyridoxine phosphate + Oxygen <=> Hydrogen peroxide + Pyridoxal phosphate (R00278, EC 1.4.3.5). Catalysed by pyridoxamine 5'-phosphate oxidase: pdxH (STM474_1455).

## Further reactions
- O-Phospho-4-hydroxy-L-threonine => 4-Hydroxy-L-threonine. O-Phospho-4-hydroxy-L-threonine + H2O <=> 4-Hydroxy-L-threonine + Orthophosphate (R05086, EC 4.2.3.1). Catalysed by threonine synthase: thrC (STM474_0004).
- Pyridoxal => Pyridoxal phosphate. ATP + Pyridoxal <=> ADP + Pyridoxal phosphate (R00174, EC 2.7.1.35). Catalysed by pyridoxine kinase: pdxY (STM474_1457), pdxK (STM474_2538).
- Pyridoxal phosphate => Pyridoxal. Pyridoxal phosphate + H2O <=> Pyridoxal + Orthophosphate (R00173, EC 3.1.3.74). Catalysed by pyridoxal phosphatase: ybhA (STM474_0809); sugar-phosphatase / pyridoxal phosphatase: yigL (STM474_4140).
- Pyridoxine <=> Pyridoxal. Pyridoxine + Oxygen <=> Pyridoxal + Hydrogen peroxide (R01711, EC 1.4.3.5). Catalysed by pyridoxamine 5'-phosphate oxidase: pdxH.
- Pyridoxine => Pyridoxine phosphate. ATP + Pyridoxine <=> ADP + Pyridoxine phosphate (R01909, EC 2.7.1.35). Catalysed by pyridoxine kinase: pdxY, pdxK.
- Pyridoxine phosphate => Pyridoxine. Pyridoxine + Orthophosphate <=> Pyridoxine phosphate + H2O (R01911, EC 3.1.3.74). Catalysed by sugar-phosphatase / pyridoxal phosphatase: yigL.
- Pyridoxamine phosphate => Pyridoxal phosphate. Pyridoxamine phosphate + H2O + Oxygen <=> Pyridoxal phosphate + Ammonia + Hydrogen peroxide (R00277, EC 1.4.3.5). Catalysed by pyridoxamine 5'-phosphate oxidase: pdxH.
- Pyridoxamine <=> Pyridoxal. Pyridoxamine + H2O + Oxygen <=> Pyridoxal + Ammonia + Hydrogen peroxide (R01710, EC 1.4.3.5). Catalysed by pyridoxamine 5'-phosphate oxidase: pdxH.
- Pyridoxamine => Pyridoxamine phosphate. ATP + Pyridoxamine <=> ADP + Pyridoxamine phosphate (R02493, EC 2.7.1.35). Catalysed by pyridoxine kinase: pdxY, pdxK.

## Modules complete in this genome
- Pyridoxal phosphate biosynthesis, erythrose-4P => pyridoxal-P (M00124)
